EMBL GEMs Fusobacterium mortiferum ATCC 9817: Alternate Carbon Metabolism
Organism: Fusobacterium mortiferum ATCC 9817
79 reactions and 60 genes.
The model file names no subsystems; reactions are grouped by the subsystem or pathway that their identifiers have in BiGG, VMH, KEGG or MetaCyc, so a group may be only a fragment of its pathway.

- (S)-Propane-1,2-diol [extracellular space] <-> (S)-Propane-1,2-diol [cytosol]. S-Propane-1,2-diol facilitated transport, no gene assigned.
- H+ + L-Lactaldehyde + Nicotinamide adenine dinucleotide - reduced <-> (S)-Propane-1,2-diol + Nicotinamide adenine dinucleotide in the cytosol. Lacaldehyde reductase (S-propane-1,2-diol forming) (EC 1.1.1.77), encoded by fucO.
- D-Ribulose 5-phosphate <-> D-Arabinose 5-phosphate in the cytosol. Arabinose-5-phosphate isomerase (EC 5.3.1.13), encoded by C4N19_RS00950.
- Arbutin 6-phosphate + H2O -> D-Glucose 6-phosphate + Hydroquinone in the cytosol. Arbutin 6-phosphate glucohydrolase (EC 3.2.1.86), encoded by C4N19_RS03835.
- D-Glucose 1-phosphate <-> D-Glucose 6-phosphate in the cytosol. Phosphoglucomutase (EC 5.4.2.5), encoded by glmM or C4N19_RS01640 or WP_040493540.1.
- Acetoacetate + Acetyl-CoA -> Acetoacetyl-CoA + Acetate in the cytosol. Acetyl-CoA:acetoacetyl-CoA transferase (EC 2.8.3.8), encoded by C4N19_RS04925 and C4N19_RS04930.
- N-Acetylneuraminate -> N-Acetyl-D-mannosamine + Pyruvate in the cytosol. N-Acetylneuraminate lyase (EC 4.1.3.3), encoded by C4N19_RS05855 or C4N19_RS02155.
- N-Acetyl-D-mannosamine + ATP -> N-Acetyl-D-mannosamine 6-phosphate + ADP + H+ in the cytosol. N-acetyl-D-mannosamine kinase (EC 2.7.1.60), encoded by hprK.
- N-Acetyl-D-mannosamine 6-phosphate <-> N-Acetyl-D-glucosamine 6-phosphate in the cytosol. N-acetylmannosamine 6-phosphate epimerase (EC 5.1.3.9), encoded by C4N19_RS01670.
- N-Acetyl-D-glucosamine 6-phosphate + H2O -> Acetate + D-Glucosamine 6-phosphate in the cytosol. N-acetylglucosamine-6-phosphate deacetylase (EC 3.5.1.25), encoded by nagA or nagA.
- D-Glucosamine 6-phosphate + H2O -> D-Fructose 6-phosphate + Ammonium in the cytosol. Glucosamine-6-phosphate deaminase (EC 3.5.99.6), encoded by nagB.
- D-Fructose 6-phosphate + H2O -> D-Fructose + Phosphate in the cytosol. D-fructose 6-phosphate phosphatase, encoded by C4N19_RS00515.
- ATP + D-Fructose -> ADP + D-Fructose 6-phosphate + H+ in the cytosol. Hexokinase (D-fructose:ATP) (EC 2.7.1.4), encoded by C4N19_RS04465.
- D-Mannose 6-phosphate <-> D-Fructose 6-phosphate in the cytosol. Mannose-6-phosphate isomerase (EC 5.3.1.8), encoded by C4N19_RS00535.
- D-Glucose <-> D-Fructose in the cytosol. Xylose isomerase (EC 5.3.1.5), encoded by xylA.
- Methanol + Nicotinamide adenine dinucleotide <-> Formaldehyde + H+ + Nicotinamide adenine dinucleotide - reduced in the cytosol. Alcohol dehydrogenase (methanol) (EC 1.1.1.244), no gene assigned.
- D-Glyceraldehyde + H+ + Nicotinamide adenine dinucleotide - reduced <-> Glycerol + Nicotinamide adenine dinucleotide in the cytosol. Alcohol dehydrogenase (glycerol) (EC 1.1.1.72), encoded by C4N19_RS05825.
- ATP + Glycerol -> ADP + Glycerol 3-phosphate + H+ in the cytosol. Glycerol kinase (EC 2.7.1.30), encoded by glpK.
- Glycerol 3-phosphate + Nicotinamide adenine dinucleotide phosphate <-> Dihydroxyacetone phosphate + H+ + Nicotinamide adenine dinucleotide phosphate - reduced in the cytosol. Glycerol-3-phosphate dehydrogenase (NADP) (EC 1.1.1.94), encoded by C4N19_RS07855.
- Dihydroxyacetone phosphate + H2O -> Dihydroxyacetone + Phosphate in the cytosol. Alkaline phosphatase (EC 3.1.3.2), encoded by C4N19_RS11685.
- D-Tagatose 1,6-biphosphate <-> Dihydroxyacetone phosphate + Glyceraldehyde 3-phosphate in the cytosol. Tagatose-bisphosphate aldolase (EC 4.1.2.40), no gene assigned.
- Glycerol 3-phosphate + H2O -> Glycerol + Phosphate in the cytosol. Glycerol-3-phosphatase (EC 3.1.3.21), encoded by C4N19_RS00515.
- Nicotinamide adenine dinucleotide + Butanol <-> Butanal + H+ + Nicotinamide adenine dinucleotide - reduced in the cytosol. Alcohol dehydrogenase (butanol) (EC 1.1.1, 1.1.1.-), encoded by C4N19_RS05825.
- Allantoate + 2 H+ + 2 H2O -> CO2 + 2 Ammonium + (-)-Ureidoglycolate in the cytosol. Allantoate amidohydrolase (EC 3.5.3.9), encoded by C4N19_RS05420.
- D-Altronate -> 2-Dehydro-3-deoxy-D-gluconate + H2O in the cytosol. Altronate hydrolase (EC 4.2.1.7), encoded by C4N19_RS12040.
- 2-Dehydro-3-deoxy-D-gluconate + ATP -> 2-Dehydro-3-deoxy-D-gluconate 6-phosphate + ADP + H+ in the cytosol. 2-dehydro-3-deoxygluconokinase (EC 2.7.1.45), encoded by C4N19_RS12145.
- D Arabinose <-> D-Ribulose in the cytosol. L-fucose isomerase (EC 5.3.1.3), encoded by C4N19_RS02300.
- L-Arginine + H2O -> L-Citrulline + Ammonium in the cytosol. Arginine deiminase (EC 3.5.3.6), encoded by C4N19_RS11350.
- H2O + 6pgg c -> D-Glucose 6-phosphate + D-Glucose in the cytosol. 6-phospho-beta-glucosidase, encoded by C4N19_RS03835.
- Acetyl-CoA + Butyrate (n-C4:0) -> Acetate + Butanoyl-CoA in the cytosol. Acetyl-CoA:butyrate-CoA transferase (EC 2.8.3.8), encoded by C4N19_RS04925 and C4N19_RS04930.
- 2,4-Dihydroxyhept-2-enedioate -> Pyruvate + Succinic semialdehyde in the cytosol. 2,4-dihydroxyhept-2-ene-1,7-dioic acid aldolase (EC 4.1.2.52), no gene assigned.
- ATP + Deoxyribose -> 2-Deoxy-D-ribose 5-phosphate + ADP + H+ in the cytosol. Deoxyribokinase (EC 2.7.1.15), encoded by C4N19_RS11290.
- 2-Deoxy-D-ribose 5-phosphate -> Acetaldehyde + Glyceraldehyde 3-phosphate in the cytosol. Deoxyribose-phosphate aldolase (EC 4.1.2.4), encoded by deoC.
- 2-Deoxy-D-ribose 1-phosphate <-> 2-Deoxy-D-ribose 5-phosphate in the cytosol. Phosphopentomutase 2 (deoxyribose) (EC 5.4.2.7), encoded by C4N19_RS04135.
- H2O + Sucrose 6-phosphate -> D-Fructose + D-Glucose 6-phosphate in the cytosol. Beta-fructofuranosidase (EC 3.2.1.26), encoded by C4N19_RS08040 or C4N19_RS09605 or cobU.
- ATP + D-Fructose 1-phosphate -> ADP + D-Fructose 1,6-bisphosphate + H+ in the cytosol. Fructose-1-phosphate kinase (EC 2.7.1.56), encoded by pfkB or pfkB.
- Beta D-Galactose -> D-Galactose in the periplasm. Aldose-1-epimerase (EC 5.1.3.3), encoded by WP_005883211.1.
- H2O + Melibiose -> D-Galactose + D-Glucose in the cytosol. A-galactosidase (melibiose) (EC 3.2.1.22), encoded by C4N19_RS07040.
- ATP + D-Galactose <-> ADP + Alpha-D-Galactose 1-phosphate + H+ in the cytosol. Galactokinase (EC 2.7.1.6), encoded by C4N19_RS05900.
- Alpha-D-Galactose 1-phosphate + UDPglucose <-> D-Glucose 1-phosphate + UDPgalactose in the cytosol. UDPglucose--hexose-1-phosphate uridylyltransferase (EC 2.7.7.12), no gene assigned.
- Maltopentaose + Phosphate <-> D-Glucose 1-phosphate + Maltotetraose in the cytosol. Maltodextrin phosphorylase (maltopentaose) (EC 2.4.1.1), no gene assigned.
- Maltohexaose + Phosphate <-> D-Glucose 1-phosphate + Maltopentaose in the cytosol. Maltodextrin phosphorylase (maltohexaose) (EC 2.4.1.1), no gene assigned.
- Maltose + Maltopentaose -> D-Glucose + Maltohexaose in the cytosol. Amylomaltase (maltopentaose) (EC 2.4.1.25), encoded by malQ.
- Maltose + Maltohexaose -> D-Glucose + Maltoheptaose in the cytosol. Amylomaltase (maltohexaose) (EC 2.4.1.25), encoded by malQ.
- H2O + Maltoheptaose -> D-Glucose + Maltohexaose in the cytosol. Maltodextrin glucosidase (maltoheptaose) (EC 3.2.1.20), no gene assigned.
- Maltose + Maltotetraose -> D-Glucose + Maltopentaose in the cytosol. Amylomaltase (maltotetraose) (EC 2.4.1.25), encoded by malQ.
- H2O + Maltotetraose -> D-Glucose + Maltotriose in the cytosol. Maltodextrin glucosidase (maltotetraose), no gene assigned.
- Maltose + Maltotriose -> D-Glucose + Maltotetraose in the cytosol. Amylomaltase (maltotriose) (EC 2.4.1.25), encoded by malQ.
- UDPglucose <-> UDPgalactose in the cytosol. UDPglucose 4-epimerase (EC 5.1.3.2), encoded by galE or C4N19_RS03005 or galE or C4N19_RS00420.
- Galactitol 1-phosphate + Nicotinamide adenine dinucleotide <-> H+ + Nicotinamide adenine dinucleotide - reduced + D-Tagatose 6-phosphate in the cytosol. Galactitol-1-phosphate dehydrogenase (EC 1.1.1.251, 1.1.1.), no gene assigned.
- ATP + D-Tagatose 6-phosphate -> ADP + H+ + D-Tagatose 1,6-biphosphate in the cytosol. Phosphofructokinase (EC 2.7.1.56), encoded by pfkB or pfkA.
- D-Glucuronate <-> D-Fructuronate in the cytosol. Glucuronate isomerase (D-glucuronate) (EC 5.3.1.12), encoded by uxaC.
- D-Mannonate + Nicotinamide adenine dinucleotide <-> D-Fructuronate + H+ + Nicotinamide adenine dinucleotide - reduced in the cytosol. Mannonate oxidoreductase (EC 1.1.1.57), encoded by C4N19_RS12020.
- D-Galacturonate <-> D-Tagaturonate in the cytosol. Glucuronate isomerase (D-galacturonate) (EC 5.3.1.12), encoded by uxaC.
- D-Altronate + Nicotinamide adenine dinucleotide <-> H+ + Nicotinamide adenine dinucleotide - reduced + D-Tagaturonate in the cytosol. Tagaturonate reductase (EC 1.1.1.58), encoded by C4N19_RS12045.
- H+ + Hydroxypyruvate + Nicotinamide adenine dinucleotide - reduced -> (R)-Glycerate + Nicotinamide adenine dinucleotide in the cytosol. Hydroxypyruvate reductase (NADH) (EC 1.1.1.81), encoded by C4N19_RS05860.
- Acetyl-CoA + Hexanoate (n-C6:0) -> Acetate + Hexanoyl-CoA (n-C6:0CoA) in the cytosol. Acetyl-CoA:hexanoate-CoA transferase (EC 2.8.3.8), encoded by C4N19_RS04925 and C4N19_RS04930.
- Myo-Inositol + Nicotinamide adenine dinucleotide phosphate <-> H+ + Nicotinamide adenine dinucleotide phosphate - reduced + 2-Inosose in the cytosol. Ketoinositol reductase, encoded by C4N19_RS10240 or C4N19_RS11325.
- H2O + Lactose -> D-Galactose + D-Glucose in the cytosol. B-galactosidase (EC 3.2.1.23), encoded by C4N19_RS03960 or C4N19_RS07050.
- H2O + 2(alpha-D-Mannosyl-6-phosphate)-D-glycerate -> (R)-Glycerate + D-Mannose 6-phosphate in the cytosol. 2-O-alpha-mannosyl-6-phosphate-D-glycerate hydrolase (EC 3.2.1.170), encoded by C4N19_RS12975.
- H2O + D-Mannose 6-phosphate -> D-Mannose + Phosphate in the cytosol. Mannose 6-phosphate phosphatase, encoded by C4N19_RS00515.
- D-Mannose 1-phosphate <-> D-Mannose 6-phosphate in the cytosol. Phosphomannomutase (EC 5.4.2.8), encoded by C4N19_RS07980.
- D-Mannonate -> 2-Dehydro-3-deoxy-D-gluconate + H2O in the cytosol. D-mannonate hydrolyase (EC 4.2.1.8), encoded by uxuA.
- Trehalose <-> Maltose in the cytosol. Maltose trehalose isomerase (EC 5.4.99.16), no gene assigned.
- 2-Oxobutanoate + Coenzyme A -> Formate + Propanoyl-CoA in the cytosol. 2-Oxobutanoate formate lyase (EC 2.3.1.54), encoded by pflB.
- 2-Oxobutanoate + Coenzyme A + Ferredoxin (oxidized form 4:2) <-> CO2 + H+ + Propanoyl-CoA + Ferredoxin (reduced form 4:2) in the cytosol. Pyruvate synthase, no gene assigned.
- 4-Methyl-2-oxopentanoate + Coenzyme A + Ferredoxin (oxidized form 4:2) <-> CO2 + H+ + Isovaleryl-CoA + Ferredoxin (reduced form 4:2) in the cytosol. 4-methyl-2-oxopentaoate dehydrogenase (ferredoxin), no gene assigned.
- (S)-3-Methyl-2-oxopentanoate + Coenzyme A + Ferredoxin (oxidized form 4:2) <-> CO2 + H+ + 2-Methylbutanoyl-CoA + Ferredoxin (reduced form 4:2) in the cytosol. 3-methyl-2-oxopentanoate dehydrogenase (ferredoxin), no gene assigned.
- Succinyl-CoA + 3-Methylbutanoic acid <-> Succinate + Isovaleryl-CoA in the cytosol. 3-oxoacid CoA-transferase (Succinyl-CoA: 3-methylbutanoate), encoded by C4N19_RS04125.
- Phosphate + Propanoyl-CoA -> Coenzyme A + Propanoyl phosphate in the cytosol. Phosphate acetyltransferase (EC 2.3.1.8), encoded by pta.
- ADP + Propanoyl phosphate <-> ATP + Propionate (n-C3:0) in the cytosol. Propionate kinase (EC 2.7.2.15), encoded by C4N19_RS11610.
- ATP + Coenzyme A + Propionate (n-C3:0) -> ADP + Phosphate + Propanoyl-CoA in the cytosol. Acetate-CoA ligase (ADP-forming) (EC 6.2.1.13), no gene assigned.
- Alpha-D-Ribose 1-phosphate <-> Alpha-D-Ribose 5-phosphate in the cytosol. Phosphopentomutase (EC 5.4.2, 5.4.2.2, 5.4.2.7), encoded by C4N19_RS01210 or C4N19_RS04135.
- H2O + Alpha-D-Ribose 5-phosphate -> Phosphate + D-Ribose in the cytosol. Ribose 5-phosphate phosphatase, encoded by C4N19_RS00515.
- ATP + D-Ribose -> ADP + H+ + Alpha-D-Ribose 5-phosphate in the cytosol. Ribokinase (EC 2.7.1.15), encoded by rbsK or C4N19_RS11290.
- H2O + Sucrose -> D-Fructose + D-Glucose in the cytosol. Sucrose hydrolyzing enzyme (EC 3.2.1.48), encoded by C4N19_RS08040 or C4N19_RS09605 or cobU.
- H2O + Trehalose -> 2 D-Glucose in the periplasm. Alpha,alpha-trehalase (periplasm) (EC 3.2.1.28), no gene assigned.
- D-Xylose <-> D-Xylulose in the cytosol. Xylose isomerase (EC 5.3.1.5), encoded by xylA.
- ATP + D-Xylulose -> ADP + H+ + D-Xylulose 5-phosphate in the cytosol. Xylulokinase (EC 2.7.1.17), encoded by C4N19_RS10780.